Organism: Saccharomyces cerevisiae S288C
Source: YMDB

Reactions of these enzymes among the pathway's metabolites
1. PA(16:1(9Z)/16:1(9Z)) + Hydrogen Ion + Cytidine triphosphate => Pyrophosphate + CDP-DG(16:1(9Z)/16:1(9Z)); enzyme: Phosphatidate cytidylyltransferase (CDS1), Phosphatidate cytidylyltransferase, mitochondrial (TAM41)
2. CDP-DG(16:1(9Z)/16:1(9Z)) + Glycerol 3-phosphate => PGP(16:1(9Z)/16:1(9Z)) + Hydrogen Ion + Cytidine monophosphate; enzyme: CDP-diacylglycerol--glycerol-3-phosphate 3-phosphatidyltransferase (PGS1)
3. PGP(16:1(9Z)/16:1(9Z)) + Water => Phosphate + PG(16:1(9Z)/16:1(9Z)); enzyme: Phosphatidylglycerophosphatase GEP4, mitochondrial (GEP4)
4. PG(16:1(9Z)/16:1(9Z)) + CDP-DG(16:1(11Z)/18:0) => Cytidine monophosphate + Hydrogen Ion + CL(16:1(9Z)/16:1(9Z)/16:1(11Z)/18:0); enzyme: Cardiolipin synthase (CRD1)
5. CL(16:1(9Z)/16:1(9Z)/16:1(11Z)/18:0) => 1-MLCL(0:0/16:0/16:0/16:0); enzyme: Cld1p (N1P9W4)
6. 2-MLCL(16:0/16:0/16:0/0:0) => CL(16:1(9Z)/16:1(9Z)/16:1(11Z)/18:0); enzyme: Taz1p (N1NWI7)

Proteins
Probable 1-acyl-sn-glycerol-3-phosphate acyltransferase (SLC1, YDL052C, P33333); Glycerol-3-phosphate O-acyltransferase 1 (GPT1, YBL011W, P32784); Glycerol-3-phosphate O-acyltransferase 2 (GPT2, YKR067W, P36148); Lysophospholipid acyltransferase (ALE1, YOR175C, Q08548); CDP-diacylglycerol--glycerol-3-phosphate 3-phosphatidyltransferase (PGS1, YCL004W, P25578); Phosphatidate cytidylyltransferase (CDS1, YBR029C, P38221); Cardiolipin synthase (CRD1, YDL142C, Q07560); Lipase 5 (TGL5, YOR081C, Q12043); Lipase 4 (TGL4, YKR089C, P36165); Phosphatidylglycerophosphatase GEP4, mitochondrial (GEP4, YHR100C, P38812); Taz1p (N1NWI7); Cld1p (N1P9W4); Mitochondrial distribution and morphology protein 35 (MDM35, YKL053C-A, O60200); Mitochondrial distribution and morphology protein 10 (MDM10, YAL010C, P18409); Maintenance of mitochondrial morphology protein 1 (MMM1, YLL006W, P41800); Mitochondrial distribution and morphology protein 34 (MDM34, YGL219C, P53083); Phosphatidate cytidylyltransferase, mitochondrial (TAM41, YGR046W, P53230); Protein UPS1, mitochondrial (UPS1, YLR193C, Q05776); Lysophosphatidic acid:oleoyl-CoA acyltransferase 1 (LOA1, YPR139C, Q06508); Mitochondrial distribution and morphology protein 12 (MDM12, YOL009C, Q92328)

Metabolites
Coenzyme A; Glycerol 3-phosphate; Pyrophosphate; LPA(16:0/0:0); Cytidine triphosphate; Palmityl-CoA; Dihydroxyacetone phosphate; Cytidine monophosphate; NADPH; NADP; hexadec-2-enoyl-CoA; palmitoyl-CoA; hydron; water; phosphate; PA(16:0/16:1(9Z)); PA(16:1(9Z)/16:1(9Z)); PG(16:1(9Z)/16:1(9Z)); CL(16:1(9Z)/16:1(9Z)/16:1(11Z)/18:0); 1-MLCL(0:0/16:0/16:0/16:0); 2-MLCL(16:0/16:0/16:0/0:0); CDP-DG(16:1(11Z)/18:0); CDP-DG(16:1(9Z)/16:1(9Z)); PGP(16:1(9Z)/16:1(9Z)); Glycerone phosphate

Pathway: Cardiolipin Biosynthesis CL(16:1(9Z)/16:1(9Z)/16:1(11Z)/18:0) (PW012838)